Fatty Acid Degradation in Streptococcus dysgalactiae subsp. equisimilis AC-2713
Subsystem of KBase model GCF_000317855.1, a genome-scale metabolic model of Streptococcus dysgalactiae subsp. equisimilis AC-2713. It holds 5 reactions and 3 genes.
The model file names no subsystems; reactions are grouped by the subsystem or pathway that their identifiers have in BiGG, VMH, KEGG or MetaCyc, so a group may be only a fragment of its pathway.

reaction | equation | compartment | EC | gene rule | PMID
(S)-3-Hydroxybutanoyl-CoA:NAD+ oxidoreductase | NAD + (S)-3-Hydroxybutyryl-CoA <-> NADH + H+ + Acetoacetyl-CoA | cytosol | 1.1.1.211, 1.1.1.35 | SDSE_RS18800 | -
Acetyl-CoA:acetyl-CoA C-acetyltransferase | 2 Acetyl-CoA <-> CoA + Acetoacetyl-CoA | cytosol | 2.3.1.9 | (SDSE_RS18990 and SDSE_RS13375) or (SDSE_RS13375 and SDSE_RS18990) | -
(S)-3-Hydroxybutanoyl-CoA hydro-lyase | (S)-3-Hydroxybutyryl-CoA <-> H2O + Crotonyl-CoA | cytosol | 4.2.1.-, 4.2.1.17, 4.2.1.55 | SDSE_RS18800 | -
Fatty acid oxidation (double bond on even num. carbon), peroxisomal | 7 NADH + NADP + 8 Acetyl-CoA + 7 H2O2 + 7 H+ -> 7 H2O + 7 NAD + NADPH + 7 O2 + 7 CoA + Hexadecenoyl-CoA | cytosol | - | - | -
Fatty acid oxidation (double bond on even num. carbon), peroxisomal | 8 NADH + NADP + 9 Acetyl-CoA + 8 H2O2 + 8 H+ -> 8 H2O + 8 NAD + NADPH + 8 O2 + 8 CoA + Octadecenoyl-CoA | cytosol | - | - | -